Pyrimidine synthesis in Streptococcus mutans TCI 86
Subsystem of AGORA2 Streptococcus mutans TCI 86, a genome-scale metabolic model of Streptococcus mutans TCI 86, version 2.01. It holds 23 reactions and 29 genes.

1. Carbamoyl-Phosphate Synthase (Glutamine-Hydrolysing) (CBPS), EC 6.3.5.5
   2 ATP + L-glutamine + H2O + Bicarbonate => 2 ADP + Carbamoyl phosphate + L-glutamate + 2 H+ + phosphate  (cytosol)
   Genes: K5I_RS0103735 and K5I_RS0103740

2. aspartate carbamoyltransferase (ASPCT), EC 2.1.3.2
   L-aspartate + Carbamoyl phosphate => N-Carbamoyl-L-aspartate + H+ + phosphate  (cytosol)
   Genes: (K5I_RS0103730 or WP_019323184.1) or (K5I_RS0101060 or ptcA)

3. Dihydroorotase (DHORTS), EC 3.5.2.3
   (S)-dihydroorotate + H2O <=> N-Carbamoyl-L-aspartate + H+  (cytosol)
   Genes: WP_002269340.1 or K5I_RS0105380

4. CTP Synthase (Glutamine) (CTPS2), EC 6.3.4.2
   ATP + L-glutamine + H2O + UTP => ADP + CTP + L-glutamate + 2 H+ + phosphate  (cytosol)
   Genes: K5I_RS0100415 or (K5I_RS0101390 or WP_002264885.1)

5. dihydoorotic acid dehydrogenase (quinone8) (DHORD2), EC 1.3.5.2
   (S)-dihydroorotate + Ubiquinone-8 => Orotate + Ubiquinol-8  (cytosol)
   Genes: (K5I_RS0105440 and (K5I_RS0105435 or K5I_RS0102605)) or WP_002267461.1

6. Orotidine-5-phosphate pyrophosphate phosphoribosyltransferase (OROTPT), EC 2.4.2.10
   Orotate + 5-Phospho-alpha-D-ribose 1-diphosphate => Orotidine 5-phosphate + Diphosphate  (cytosol)
   Genes: (pyrE or K5I_RS0105425) or (K5I_RS0100185 or purF)

7. Orotidine-5-Phosphate Decarboxylase (OMPDC), EC 4.1.1.23
   H+ + Orotidine 5-phosphate => CO2 + UMP  (cytosol)
   Genes: K5I_RS0105430 or WP_019323248.1

8. dihydroorotic acid (menaquinone-8) (DHORD5), EC 1.3.5.2
   (S)-dihydroorotate + Menaquinone 8 => Menaquinol 8 + Orotate  (cytosol)
   Genes: ((K5I_RS0102605 or K5I_RS0105435) and K5I_RS0105440) or WP_002267461.1

9. Uridine Kinase (ATP:Uridine) (URIK1), EC 2.7.1.213, 2.7.1.48
   ATP + Uridine => ADP + H+ + UMP  (cytosol)
   Genes: K5I_RS0105995 or WP_002262709.1

10. cytidine kinase (dCTP:Cytidine) (URIK10), EC 2.7.1.48
   Cytidine + dCTP => CMP + dCDP + H+  (cytosol)
   Genes: K5I_RS0105995

11. cytidine kinase (dUTP:Cytidine) (URIK11), EC 2.7.1.48
   Cytidine + dUTP => CMP + dUDP + H+  (cytosol)
   Genes: K5I_RS0105995

12. cytidine kinase (dATP:Cytidine) (URIK12), EC 2.7.1.48
   Cytidine + dATP => CMP + dADP + H+  (cytosol)
   Genes: K5I_RS0105995

13. cytidine kinase (dGTP:Cytidine) (URIK13), EC 2.7.1.48
   Cytidine + dGTP => CMP + dGDP + H+  (cytosol)
   Genes: K5I_RS0105995

14. cytidine kinase (dTTP:Cytidine) (URIK14), EC 2.7.1.48
   Cytidine + dTTP => CMP + dTDP + H+  (cytosol)
   Genes: K5I_RS0105995

15. uridine kinase (GTP:Uridine) (URIK2), EC 2.7.1.48
   GTP + Uridine => GDP + H+ + UMP  (cytosol)
   Genes: K5I_RS0105995 or WP_002262709.1

16. uridine kinase (ITP:Uridine) (URIK3), EC 2.7.1.48
   ITP(3-) + Uridine => H+ + IDP(3-) + UMP  (cytosol)
   Genes: K5I_RS0105995 or WP_002262709.1

17. uridine kinase (UTP:Uridine) (URIK4), EC 2.7.1.48
   Uridine + UTP => H+ + UDP + UMP  (cytosol)
   Genes: K5I_RS0105995

18. uridine kinase (dCTP:Uridine) (URIK5), EC 2.7.1.48
   dCTP + Uridine => dCDP + H+ + UMP  (cytosol)
   Genes: K5I_RS0105995

19. uridine kinase (dUTP:Uridine) (URIK6), EC 2.7.1.48
   dUTP + Uridine => dUDP + H+ + UMP  (cytosol)
   Genes: K5I_RS0105995

20. uridine kinase (dATP:Uridine) (URIK7), EC 2.7.1.48
   dATP + Uridine => dADP + H+ + UMP  (cytosol)
   Genes: K5I_RS0105995

21. uridine kinase (dGTP:Uridine) (URIK8), EC 2.7.1.48
   dGTP + Uridine => dGDP + H+ + UMP  (cytosol)
   Genes: K5I_RS0105995

22. uridine kinase (dTTP:Uridine) (URIK9), EC 2.7.1.48
   dTTP + Uridine => dTDP + H+ + UMP  (cytosol)
   Genes: K5I_RS0105995

23. yUMP synthetase (YUMPS), EC 4.2.1.70
   alpha-D-Ribose 5-phosphate + uracil <=> H2O + Pseudouridine 5-phosphate  (cytosol)
   Genes: (K5I_RS0100375 and K5I_RS0105085) or (K5I_RS0102800 and (WP_002262563.1 or K5I_RS0107485) and unknown genes and K5I_RS0103710)

Genes: K5I_RS0103730, WP_019323184.1, K5I_RS0101060, ptcA, K5I_RS0103735, K5I_RS0103740, K5I_RS0100415, K5I_RS0101390, WP_002264885.1, K5I_RS0105440, K5I_RS0105435, K5I_RS0102605, WP_002267461.1, WP_002269340.1, K5I_RS0105380, K5I_RS0105430, WP_019323248.1, pyrE, K5I_RS0105425, K5I_RS0100185, purF, K5I_RS0105995, WP_002262709.1, K5I_RS0100375, K5I_RS0105085, K5I_RS0102800, WP_002262563.1, K5I_RS0107485, K5I_RS0103710